One subsystem of AGORA2 Bacteroides fragilis NCTC 9343, a genome-scale metabolic model of Bacteroides fragilis NCTC 9343, version 2.01: 15 reactions.

1. Beta-galactosidase, mucin-type O-glycans, extracellular, periplasmatic
   F1alpha + H2O => Core 6 + D-Galactose  (periplasm)

2. N-acetylglucosaminidase, mucin-type O-glycans, extracellular, periplasmatic
   Core 6 + H2O => Tn antigen + N-acetyl-D-glucosamine  (periplasm)

3. N-acetylgalactosaminidase, mucin-type O-glycans, extracellular, periplasmatic
   Tn antigen + H2O => protein-linked serine or threonine residue (O-glycosylation site) + N-acetyl-D-galactosamine  (periplasm)

4. Beta-galactosidase, mucin-type O-glycans, extracellular, periplasmatic
   Core 8 + H2O => Tn antigen + D-Galactose  (periplasm)

5. N-acetylgalactosaminidase, mucin-type O-glycans, extracellular, periplasmatic
   Core 5 + H2O => Tn antigen + N-acetyl-D-galactosamine  (periplasm)

6. N-acetylgalactosaminidase, mucin-type O-glycans, extracellular, periplasmatic
   Core 7 + H2O => Tn antigen + N-acetyl-D-galactosamine  (periplasm)

7. N-acetylglucosaminidase, mucin-type O-glycans, extracellular, periplasmatic
   GlcNAc-alpha-1,4-Core 2 + H2O => N-acetyl-D-glucosamine + Core 2  (periplasm)

8. N-acetylglucosaminidase, mucin-type O-glycans, extracellular, periplasmatic
   Core 2 + H2O => T antigen (core 1) + N-acetyl-D-glucosamine  (periplasm)

9. Beta-galactosidase, mucin-type O-glycans, extracellular, periplasmatic
   T antigen (core 1) + H2O => Tn antigen + D-Galactose  (periplasm)

10. N-acetylglucosaminidase, mucin-type O-glycans, extracellular, periplasmatic
   GlcNAc-alpha-1,4-Core 1 + H2O => T antigen (core 1) + N-acetyl-D-glucosamine  (periplasm)

11. N-acetylglucosaminidase, mucin-type O-glycans, extracellular, periplasmatic
   Core 4 + H2O => N-acetyl-D-glucosamine + Core 3  (periplasm)

12. N-acetylglucosaminidase, mucin-type O-glycans, extracellular, periplasmatic
   Core 3 + H2O => Tn antigen + N-acetyl-D-glucosamine  (periplasm)

13. Sialidase, mucin-type O-glycans, extracellular, periplasmatic
   H2O + sialyl-Tn antigen => Tn antigen + N-acetylneuraminate  (periplasm)

14. Sialidase, mucin-type O-glycans, extracellular, periplasmatic
   disialyl-T antigen + H2O => N-acetylneuraminate + sialyl-T antigen  (periplasm)

15. Sialidase, mucin-type O-glycans, extracellular, periplasmatic
   H2O + sialyl-T antigen => T antigen (core 1) + N-acetylneuraminate  (periplasm)

Subsystem: O-glycan degradation